# Metabolic pathways - Vibrio gazogenes (part 9 of 9)
KEGG pathway vga01100
Organism: Vibrio gazogenes (Prokaryotes > Bacteria > other Gammaproteobacteria > Vibrio)
The steps and any description are KEGG's general ones. This genome's genes are matched to them by orthology.

Further reactions
  R-S-Glutathione <=> R-S-Cysteinylglycine. R-S-Glutathione + H2O <=> R-S-Cysteinylglycine + L-Glutamate (R03916, EC 2.3.2.2). Catalysed by gamma-glutamyltranspeptidase / glutathione hydrolase: BSQ33_09380.
  R-S-Cysteinylglycine <=> S-Substituted L-cysteine. R-S-Cysteinylglycine + H2O <=> S-Substituted L-cysteine + Glycine (R04951, EC 3.4.11.1, 3.4.11.2, 3.4.11.23, 3.4.13.-). Catalysed by leucyl aminopeptidase: BSQ33_11070; aminopeptidase N: BSQ33_00765; dipeptidase D: BSQ33_04855; PepB aminopeptidase: BSQ33_12605.
  Glutathione disulfide <=> Glutathione. 2 Glutathione + NADP+ <=> Glutathione disulfide + NADPH + H+ (R00115, EC 1.8.1.7). Catalysed by glutathione reductase (NADPH): BSQ33_09345.
  Glutathione disulfide <=> Glutathione. 2 Glutathione + ROOH <=> Glutathione disulfide + H2O + ROH (R12578, EC 1.11.1.27). Catalysed by glutathione-dependent peroxiredoxin: BSQ33_10310; glutaredoxin/glutathione-dependent peroxiredoxin: BSQ33_16780.
  4-Hydroxy-2-oxoglutarate <=> Glyoxylate. 4-Hydroxy-2-oxoglutarate <=> Pyruvate + Glyoxylate (R00470, EC 4.1.3.42). Catalysed by 2-dehydro-3-deoxyphosphogluconate aldolase / (4S)-4-hydroxy-2-oxoglutarate aldolase: BSQ33_05590, BSQ33_06595.
  L-Asparagine <=> L-Aspartate. L-Asparagine + H2O <=> L-Aspartate + Ammonia (R00485, EC 3.5.1.1). Catalysed by L-asparaginase: BSQ33_03625, BSQ33_14540, BSQ33_20865; L-asparaginase / beta-aspartyl-peptidase: BSQ33_03595, BSQ33_10550.
  L-Asparagine <=> L-Aspartate. ATP + L-Aspartate + L-Glutamine + H2O <=> AMP + Diphosphate + L-Asparagine + L-Glutamate (R00578, EC 6.3.5.4). Catalysed by asparagine synthase (glutamine-hydrolysing): asnB (BSQ33_13790).
  ITP <=> IDP. ITP + H2O <=> IDP + Orthophosphate (R00719, EC 3.6.1.73). Catalysed by inosine/xanthosine triphosphatase: BSQ33_12245.
  ITP <=> IMP. ITP + H2O <=> IMP + Diphosphate (R00720, EC 3.6.1.66). Catalysed by XTP/dITP diphosphohydrolase: BSQ33_06355; nucleoside triphosphate diphosphatase: BSQ33_11375.
  ITP <=> IDP. ATP + IDP <=> ADP + ITP (R00722, EC 2.7.4.6). Catalysed by nucleoside-diphosphate kinase: BSQ33_12610.
  Ethanol <=> Acetaldehyde. Ethanol + NADP+ <=> Acetaldehyde + NADPH + H+ (R00746, EC 1.1.1.2). Catalysed by alcohol dehydrogenase (NADP+): BSQ33_16415.
  Ethanol <=> Acetaldehyde. Ethanol + NAD+ <=> Acetaldehyde + NADH + H+ (R00754, EC 1.1.1.1). Catalysed by S-(hydroxymethyl)glutathione dehydrogenase / alcohol dehydrogenase: BSQ33_13325; acetaldehyde dehydrogenase / alcohol dehydrogenase: BSQ33_14160.
  D-Ribose <=> D-Ribose 5-phosphate. ATP + D-Ribose <=> ADP + D-Ribose 5-phosphate (R01051, EC 2.7.1.15). Catalysed by ribokinase: BSQ33_03655, BSQ33_12795, BSQ33_17840.
  ADP-ribose <=> D-Ribose 5-phosphate. ADP-ribose + H2O <=> AMP + D-Ribose 5-phosphate (R01054, EC 3.6.1.13, 3.6.1.-). Catalysed by ADP-ribose diphosphatase: BSQ33_11435, BSQ33_16720; ADP compounds hydrolase: BSQ33_07575.
  Histamine <=> L-Histidine. L-Histidine <=> Histamine + CO2 (R01167, EC 4.1.1.22). Catalysed by histidine decarboxylase: BSQ33_18745.
  Butanal <=> Butanoyl-CoA. Butanal + CoA + NAD+ <=> Butanoyl-CoA + NADH + H+ (R01172, EC 1.2.1.10). Catalysed by acetaldehyde dehydrogenase / alcohol dehydrogenase: BSQ33_14160.
  O-Acetyl-L-homoserine <=> L-Homocysteine. O-Acetyl-L-homoserine + Hydrogen sulfide <=> L-Homocysteine + Acetate (R01287, EC 2.5.1.49). Catalysed by O-acetylhomoserine (thiol)-lyase: BSQ33_19035.
  5-Methylcytosine <=> Thymine. 5-Methylcytosine + H2O <=> Thymine + Ammonia (R01411, EC 3.5.4.1). Catalysed by cytosine/creatinine deaminase: BSQ33_01945.
  D-Xylose <=> D-Xylulose (R01432, EC 5.3.1.5). Catalysed by xylose isomerase: BSQ33_18130.
  Cob(I)alamin <=> Cobamide coenzyme. ATP + Cob(I)alamin <=> Triphosphate + Cobamide coenzyme (R01492, EC 2.5.1.17). Catalysed by cob(I)alamin adenosyltransferase: BSQ33_14010.
  Deoxycytidine <=> dCMP. dCMP + H2O <=> Deoxycytidine + Orthophosphate (R01664, EC 3.1.3.5, 3.1.3.89, 3.1.3.-). Catalysed by 5'-nucleotidase: BSQ33_17460, BSQ33_21235; 5'/3'-nucleotidase: BSQ33_05695; 5'-deoxynucleotidase: BSQ33_03440; pyrimidine 5'-nucleotidase: BSQ33_17535; 5'-nucleotidase / UDP-sugar diphosphatase: ushA.
  Pyridoxal <=> Pyridoxamine. Pyridoxamine + H2O + Oxygen <=> Pyridoxal + Ammonia + Hydrogen peroxide (R01710, EC 1.4.3.5). Catalysed by pyridoxamine 5'-phosphate oxidase: BSQ33_20330.
  Pyridoxal <=> Pyridoxine. Pyridoxine + Oxygen <=> Pyridoxal + Hydrogen peroxide (R01711, EC 1.4.3.5). Catalysed by pyridoxamine 5'-phosphate oxidase: BSQ33_20330.
  (R)-S-Lactoylglutathione <=> (R)-Lactate. (R)-S-Lactoylglutathione + H2O <=> Glutathione + (R)-Lactate (R01736, EC 3.1.2.6). Catalysed by hydroxyacylglutathione hydrolase: BSQ33_00560, BSQ33_04660.
  O-Acetyl-L-homoserine <=> L-Homoserine. Acetyl-CoA + L-Homoserine <=> CoA + O-Acetyl-L-homoserine (R01776, EC 2.3.1.31). Catalysed by homoserine O-succinyltransferase/O-acetyltransferase: BSQ33_02150.
  O-Acetyl-L-homoserine <=> L-Homocysteine. O-Acetyl-L-homoserine + Thiosulfate + Thioredoxin + H+ <=> L-Homocysteine + Sulfite + Thioredoxin disulfide + Acetate (R02026). Catalysed by cystathionine gamma-synthase: BSQ33_10110; O-acetylhomoserine (thiol)-lyase: BSQ33_19035.
  Mannitol <=> D-Mannitol 1-phosphate. D-Mannitol 1-phosphate + H2O <=> Mannitol + Orthophosphate (R02167, EC 3.1.3.22). Catalysed by mannitol-1-/sugar-/sorbitol-6-phosphatase: BSQ33_03695; mannitol-1-/sugar-/sorbitol-6-/2-deoxyglucose-6-phosphatase: BSQ33_01365.
  D-Mannitol 1-phosphate <=> D-Fructose 6-phosphate. D-Mannitol 1-phosphate + NAD+ <=> D-Fructose 6-phosphate + NADH + H+ (R00758, EC 1.1.1.17). Catalysed by mannitol-1-phosphate 5-dehydrogenase: BSQ33_20285.
  Arachidonate <=> Phosphatidylcholine. Phosphatidylcholine + H2O <=> 1-Acyl-sn-glycero-3-phosphocholine + Arachidonate (R01317, EC 3.1.1.4). Catalysed by phospholipase A1/A2: BSQ33_06840.
  Nicotinamide-beta-riboside <=> Nicotinamide. Nicotinamide-beta-riboside + Orthophosphate <=> Nicotinamide + alpha-D-Ribose 1-phosphate (R02294, EC 2.4.2.1). Catalysed by purine-nucleoside phosphorylase: BSQ33_05085.
  Nicotinamide-beta-riboside <=> Nicotinamide D-ribonucleotide. Nicotinamide D-ribonucleotide + H2O <=> Nicotinamide-beta-riboside + Orthophosphate (R02323, EC 3.1.3.5). Catalysed by 5'-nucleotidase: BSQ33_17460, BSQ33_21235; 5'/3'-nucleotidase: BSQ33_05695; 5'-nucleotidase / UDP-sugar diphosphatase: ushA.
  Nicotinamide D-ribonucleotide <=> NAD+. NAD+ + H2O <=> AMP + Nicotinamide D-ribonucleotide (R00103, EC 3.6.1.22, 3.6.1.9). Catalysed by NAD+ diphosphatase: BSQ33_07235; nucleoside triphosphate diphosphatase: BSQ33_11375.
  Nicotinamide D-ribonucleotide <=> NAD+. ATP + Nicotinamide D-ribonucleotide <=> Diphosphate + NAD+ (R00137, EC 2.7.7.18). Catalysed by nicotinate-nucleotide adenylyltransferase: BSQ33_20640.
  Nicotinamide D-ribonucleotide <=> Nicotinate D-ribonucleotide. Nicotinamide D-ribonucleotide + H2O <=> Nicotinate D-ribonucleotide + Ammonia (R02322, EC 3.5.1.42). Catalysed by nicotinamide-nucleotide amidase: BSQ33_05560.
  Deoxycytidine <=> Deoxyuridine. Deoxycytidine + H2O <=> Deoxyuridine + Ammonia (R02485, EC 3.5.4.5). Catalysed by cytidine deaminase: BSQ33_02375.
  Deoxyuridine <=> dUMP. ATP + Deoxyuridine <=> ADP + dUMP (R02099, EC 2.7.1.21). Catalysed by thymidine kinase: BSQ33_02460.
  Deoxyuridine <=> dUMP. dUMP + H2O <=> Deoxyuridine + Orthophosphate (R02102, EC 3.1.3.5, 3.1.3.89, 3.1.3.-). Catalysed by 5'-nucleotidase: BSQ33_17460, BSQ33_21235; 5'/3'-nucleotidase: BSQ33_05695; 5'-deoxynucleotidase: BSQ33_03440; pyrimidine 5'-nucleotidase: BSQ33_17535; 5'-nucleotidase / UDP-sugar diphosphatase: ushA.
  Deoxyuridine <=> Uracil. Deoxyuridine + Orthophosphate <=> Uracil + 2-Deoxy-D-ribose 1-phosphate (R02484, EC 2.4.2.3, 2.4.2.1). Catalysed by uridine phosphorylase: BSQ33_13980, BSQ33_15805; purine-nucleoside phosphorylase: BSQ33_05085.
  (R)-S-Lactoylglutathione <=> Methylglyoxal. (R)-S-Lactoylglutathione <=> Glutathione + Methylglyoxal (R02530, EC 4.4.1.5). Catalysed by lactoylglutathione lyase: BSQ33_13855.
  Mannitol <=> D-Mannitol 1-phosphate. Protein N(pi)-phospho-L-histidine + Mannitol <=> Protein histidine + D-Mannitol 1-phosphate (R02704, EC 2.7.1.197). Catalysed by mannitol PTS system EIICBA or EIICB component: BSQ33_20280.
  beta-D-Fructose 6-phosphate <=> alpha-D-Glucose 6-phosphate. alpha-D-Glucose 6-phosphate <=> beta-D-Fructose 6-phosphate (R02740, EC 5.3.1.9). Catalysed by glucose-6-phosphate isomerase: BSQ33_07000.
  2-Deoxy-D-ribose 5-phosphate <=> D-Glyceraldehyde 3-phosphate. 2-Deoxy-D-ribose 5-phosphate <=> D-Glyceraldehyde 3-phosphate + Acetaldehyde (R01066, EC 4.1.2.4). Catalysed by deoxyribose-phosphate aldolase: BSQ33_05090, BSQ33_12790.
  2-Deoxy-D-ribose 5-phosphate <=> Deoxyribose. 2-Deoxy-D-ribose 5-phosphate + ADP <=> Deoxyribose + ATP (R02750, EC 2.7.1.15). Catalysed by ribokinase: BSQ33_03655, BSQ33_12795, BSQ33_17840.
  3-Oxoacyl-[acyl-carrier protein] <=> (3R)-3-Hydroxyacyl-[acyl-carrier protein]. (3R)-3-Hydroxyacyl-[acyl-carrier protein] + NADP+ <=> 3-Oxoacyl-[acyl-carrier protein] + NADPH + H+ (R02767, EC 1.1.1.100). Catalysed by 3-oxoacyl-[acyl-carrier protein] reductase: BSQ33_10450, fabG.
  (3R)-3-Hydroxyacyl-[acyl-carrier protein] <=> trans-2,3-Dehydroacyl-[acyl-carrier protein]. (3R)-3-Hydroxyacyl-[acyl-carrier protein] <=> trans-2,3-Dehydroacyl-[acyl-carrier protein] + H2O (R10208, EC 4.2.1.59). Catalysed by 3-hydroxyacyl-[acyl-carrier protein] dehydratase / trans-2-decenoyl-[acyl-carrier protein] isomerase: BSQ33_00815; 3-hydroxyacyl-[acyl-carrier-protein] dehydratase: BSQ33_04710.
  UDP-N-acetylmuramoyl-L-alanine <=> UDP-N-acetylmuramoyl-L-alanyl-D-glutamate. ATP + UDP-N-acetylmuramoyl-L-alanine + D-Glutamate <=> ADP + Orthophosphate + UDP-N-acetylmuramoyl-L-alanyl-D-glutamate (R02783, EC 6.3.2.9). Catalysed by UDP-N-acetylmuramoylalanine--D-glutamate ligase: murD (BSQ33_05300).
  UDP-N-acetylmuramoyl-L-alanyl-gamma-D-glutamyl-L-lysine <=> UDPMurNAc(oyl-L-Ala-D-gamma-Glu-L-Lys-D-Ala-D-Ala). ATP + UDP-N-acetylmuramoyl-L-alanyl-gamma-D-glutamyl-L-lysine + D-Alanyl-D-alanine <=> ADP + Orthophosphate + UDPMurNAc(oyl-L-Ala-D-gamma-Glu-L-Lys-D-Ala-D-Ala) (R04573, EC 6.3.2.10). Catalysed by UDP-N-acetylmuramoyl-tripeptide--D-alanyl-D-alanine ligase: BSQ33_05310.
  UDPMurNAc(oyl-L-Ala-D-gamma-Glu-L-Lys-D-Ala-D-Ala) <=> MurAc(oyl-L-Ala-D-gamma-Glu-L-Lys-D-Ala-D-Ala)-diphospho-undecaprenol. UDPMurNAc(oyl-L-Ala-D-gamma-Glu-L-Lys-D-Ala-D-Ala) + di-trans,poly-cis-Undecaprenyl phosphate <=> UMP + MurAc(oyl-L-Ala-D-gamma-Glu-L-Lys-D-Ala-D-Ala)-diphospho-undecaprenol (R05629, EC 2.7.8.13). Catalysed by phospho-N-acetylmuramoyl-pentapeptide-transferase: BSQ33_05305.
  MurAc(oyl-L-Ala-D-gamma-Glu-L-Lys-D-Ala-D-Ala)-diphospho-undecaprenol <=> Undecaprenyl-diphospho-N-acetylmuramoyl-(N-acetylglucosamine)-L-alanyl-gamma-D-glutamyl-L-lysyl-D-alanyl-D-alanine. MurAc(oyl-L-Ala-D-gamma-Glu-L-Lys-D-Ala-D-Ala)-diphospho-undecaprenol + UDP-N-acetyl-alpha-D-glucosamine <=> Undecaprenyl-diphospho-N-acetylmuramoyl-(N-acetylglucosamine)-L-alanyl-gamma-D-glutamyl-L-lysyl-D-alanyl-D-alanine + UDP (R05662, EC 2.4.1.227). Catalysed by UDP-N-acetylglucosamine--N-acetylmuramyl-(pentapeptide) pyrophosphoryl-undecaprenol N-acetylglucosamine transferase: BSQ33_05290.
  XTP <=> Xanthosine 5'-phosphate. XTP + H2O <=> Xanthosine 5'-phosphate + Diphosphate (R02720, EC 3.6.1.66). Catalysed by XTP/dITP diphosphohydrolase: BSQ33_06355.
  Pantetheine <=> Pantetheine 4'-phosphate. ATP + Pantetheine <=> ADP + Pantetheine 4'-phosphate (R02971, EC 2.7.1.33). Catalysed by type I pantothenate kinase: BSQ33_07315.
  UDP-N-acetylmuramoyl-L-alanine <=> UDP-N-acetylmuramate. ATP + UDP-N-acetylmuramate + L-Alanine <=> ADP + Orthophosphate + UDP-N-acetylmuramoyl-L-alanine (R03193, EC 6.3.2.8). Catalysed by UDP-N-acetylmuramate--alanine ligase: BSQ33_05285.
  O-Acetyl-L-homoserine <=> L-Cystathionine. O-Acetyl-L-homoserine + L-Cysteine <=> L-Cystathionine + Acetate (R03217, EC 2.5.1.48). Catalysed by cystathionine gamma-synthase: BSQ33_10110.
  2-Carboxy-2,5-dihydro-5-oxofuran-2-acetate <=> 2-Oxo-2,3-dihydrofuran-5-acetate. 2-Carboxy-2,5-dihydro-5-oxofuran-2-acetate <=> 2-Oxo-2,3-dihydrofuran-5-acetate + CO2 (R03470, EC 4.1.1.44). Catalysed by 4-carboxymuconolactone decarboxylase: BSQ33_12830, BSQ33_19860.
  2',3'-Cyclic AMP <=> 3'-AMP. 2',3'-Cyclic AMP + H2O <=> 3'-AMP (R03537, EC 3.1.4.16). Catalysed by 2',3'-cyclic-nucleotide 2'-phosphodiesterase / 3'-nucleotidase: BSQ33_10735.
  3'-AMP <=> Adenosine. 3'-AMP + H2O <=> Adenosine + Orthophosphate (R01562, EC 3.1.3.6). Catalysed by 2',3'-cyclic-nucleotide 2'-phosphodiesterase / 3'-nucleotidase: BSQ33_10735; 5'/3'-nucleotidase: BSQ33_05695.
  2',3'-Cyclic UMP <=> 3'-UMP. 2',3'-Cyclic UMP + H2O <=> 3'-UMP (R03538, EC 3.1.4.16). Catalysed by 2',3'-cyclic-nucleotide 2'-phosphodiesterase / 3'-nucleotidase: BSQ33_10735.
  3'-UMP <=> Uridine. 3'-UMP + H2O <=> Uridine + Orthophosphate (R01877, EC 3.1.3.6). Catalysed by 2',3'-cyclic-nucleotide 2'-phosphodiesterase / 3'-nucleotidase: BSQ33_10735; 5'/3'-nucleotidase: BSQ33_05695.
  Carbamate <=> Carbamoyl phosphate. ATP + Carbamate <=> ADP + Carbamoyl phosphate (R01395, EC 2.7.2.2, 6.3.5.5). Catalysed by carbamate kinase: BSQ33_19075; carbamoyl-phosphate synthase large subunit: BSQ33_05235; carbamoyl-phosphate synthase small subunit: BSQ33_05240.
  D-Allulose 6-phosphate <=> D-Fructose 6-phosphate (R09031, EC 5.1.3.-). Catalysed by D-allulose-6-phosphate 3-epimerase: BSQ33_18260.
  Linoleate <=> Phosphatidylcholine. Phosphatidylcholine + H2O <=> 1-Acyl-sn-glycero-3-phosphocholine + Linoleate (R07064, EC 3.1.1.4). Catalysed by phospholipase A1/A2: BSQ33_06840.
  Glutaminyl-tRNA <=> L-Glutamine. ATP + L-Glutamine + tRNA(Gln) <=> AMP + Diphosphate + Glutaminyl-tRNA (R03652, EC 6.1.1.18). Catalysed by glutaminyl-tRNA synthetase: BSQ33_13800.
  Phylloquinone <=> Phylloquinol. Phylloquinone + NADH + H+ <=> Phylloquinol + NAD+ (R03816, EC 1.6.5.2). Catalysed by NAD(P)H dehydrogenase (quinone): BSQ33_00355, BSQ33_15535, BSQ33_18820; NAD(P)H dehydrogenase (quinone): BSQ33_04275; NAD(P)H dehydrogenase (quinone): BSQ33_02965.
  2',3'-Cyclic CMP <=> 3'-CMP. 2',3'-Cyclic CMP + H2O <=> 3'-CMP (R03929, EC 3.1.4.16). Catalysed by 2',3'-cyclic-nucleotide 2'-phosphodiesterase / 3'-nucleotidase: BSQ33_10735.
  3'-CMP <=> Cytidine. 3'-CMP + H2O <=> Cytidine + Orthophosphate (R02370, EC 3.1.3.6). Catalysed by 2',3'-cyclic-nucleotide 2'-phosphodiesterase / 3'-nucleotidase: BSQ33_10735; 5'/3'-nucleotidase: BSQ33_05695.
  3-Hydroxyisovaleryl-CoA <=> 3-Methylcrotonyl-CoA. 3-Hydroxyisovaleryl-CoA <=> 3-Methylcrotonyl-CoA + H2O (R04137, EC 4.2.1.17). Catalysed by 3-hydroxyacyl-CoA dehydrogenase / enoyl-CoA hydratase / 3-hydroxybutyryl-CoA epimerase: BSQ33_14030; 3-hydroxyacyl-CoA dehydrogenase / enoyl-CoA hydratase / 3-hydroxybutyryl-CoA epimerase / enoyl-CoA isomerase: BSQ33_08730.
  alpha-D-Galactosyl-(1->4)-beta-D-galactosyl-(1->4)-beta-D-glucosyl-(1<->1)-ceramide <=> Lactosylceramide. alpha-D-Galactosyl-(1->4)-beta-D-galactosyl-(1->4)-beta-D-glucosyl-(1<->1)-ceramide + H2O <=> D-Galactose + Lactosylceramide (R03618, EC 3.2.1.22). Catalysed by alpha-galactosidase: BSQ33_17320.
  (2S,3S)-3-Hydroxy-2-methylbutanoyl-CoA <=> 2-Methylacetoacetyl-CoA. (2S,3S)-3-Hydroxy-2-methylbutanoyl-CoA + NAD+ <=> 2-Methylacetoacetyl-CoA + NADH + H+ (R04203, EC 1.1.1.35). Catalysed by 3-hydroxyacyl-CoA dehydrogenase / enoyl-CoA hydratase / 3-hydroxybutyryl-CoA epimerase: BSQ33_14030; 3-hydroxyacyl-CoA dehydrogenase / enoyl-CoA hydratase / 3-hydroxybutyryl-CoA epimerase / enoyl-CoA isomerase: BSQ33_08730.
  (2S,3S)-3-Hydroxy-2-methylbutanoyl-CoA <=> 2-Methylbut-2-enoyl-CoA. (2S,3S)-3-Hydroxy-2-methylbutanoyl-CoA <=> 2-Methylbut-2-enoyl-CoA + H2O (R04204, EC 4.2.1.17). Catalysed by 3-hydroxyacyl-CoA dehydrogenase / enoyl-CoA hydratase / 3-hydroxybutyryl-CoA epimerase: BSQ33_14030; 3-hydroxyacyl-CoA dehydrogenase / enoyl-CoA hydratase / 3-hydroxybutyryl-CoA epimerase / enoyl-CoA isomerase: BSQ33_08730.
  L-Selenocysteine <=> L-Selenocystathionine. O-Phosphorylhomoserine + L-Selenocysteine <=> L-Selenocystathionine + Orthophosphate (R04944, EC 2.5.1.48). Catalysed by cystathionine gamma-synthase: BSQ33_10110.
  L-Selenocystathionine <=> Selenohomocysteine. L-Selenocystathionine + H2O <=> Selenohomocysteine + Ammonia + Pyruvate (R04941, EC 4.4.1.13). Catalysed by cysteine-S-conjugate beta-lyase: BSQ33_00230.
  Selenohomocysteine <=> L-Selenomethionine. Selenohomocysteine + 5-Methyltetrahydropteroyltri-L-glutamate <=> L-Selenomethionine + Tetrahydropteroyltri-L-glutamate (R09365, EC 2.1.1.13, 2.1.1.14). Catalysed by 5-methyltetrahydrofolate--homocysteine methyltransferase: BSQ33_06830; 5-methyltetrahydropteroyltriglutamate--homocysteine methyltransferase: BSQ33_20755.
  L-Selenomethionine <=> Selenomethionyl-tRNA(Met). ATP + L-Selenomethionine + tRNA(Met) <=> AMP + Diphosphate + Selenomethionyl-tRNA(Met) (R04773, EC 6.1.1.10). Catalysed by methionyl-tRNA synthetase: metG (BSQ33_13990).
  L-Selenocysteine <=> L-Selenocystathionine. O-Succinyl-L-homoserine + L-Selenocysteine <=> L-Selenocystathionine + Succinate (R04946, EC 2.5.1.48). Catalysed by cystathionine gamma-synthase: BSQ33_10110.
  D-Urobilinogen <=> Bilirubin beta-diglucuronide. Bilirubin beta-diglucuronide + 2 H2O + 3 Reduced acceptor <=> D-Urobilinogen + 2 D-Glucuronate + 3 Acceptor (R04979, EC 3.2.1.31). Catalysed by beta-glucuronidase: BSQ33_15955.
  2',3'-Cyclic GMP <=> Guanosine 3'-phosphate. 2',3'-Cyclic GMP + H2O <=> Guanosine 3'-phosphate (R05135, EC 3.1.4.16). Catalysed by 2',3'-cyclic-nucleotide 2'-phosphodiesterase / 3'-nucleotidase: BSQ33_10735.
  Guanosine 3'-phosphate <=> Guanosine. Guanosine 3'-phosphate + H2O <=> Guanosine + Orthophosphate (R02148, EC 3.1.3.6). Catalysed by 2',3'-cyclic-nucleotide 2'-phosphodiesterase / 3'-nucleotidase: BSQ33_10735; 5'/3'-nucleotidase: BSQ33_05695.
  trans-3-Chloroallyl aldehyde <=> trans-3-Chloro-2-propene-1-ol. trans-3-Chloro-2-propene-1-ol + NAD+ <=> trans-3-Chloroallyl aldehyde + NADH + H+ (R05233, EC 1.1.1.1). Catalysed by S-(hydroxymethyl)glutathione dehydrogenase / alcohol dehydrogenase: BSQ33_13325; acetaldehyde dehydrogenase / alcohol dehydrogenase: BSQ33_14160.
  cis-3-Chloroallyl aldehyde <=> cis-3-Chloro-2-propene-1-ol. cis-3-Chloro-2-propene-1-ol + NAD+ <=> cis-3-Chloroallyl aldehyde + NADH + H+ (R05234, EC 1.1.1.1). Catalysed by S-(hydroxymethyl)glutathione dehydrogenase / alcohol dehydrogenase: BSQ33_13325; acetaldehyde dehydrogenase / alcohol dehydrogenase: BSQ33_14160.
  Reduced riboflavin <=> Riboflavin. Reduced riboflavin + NADP+ <=> Riboflavin + NADPH + H+ (R05707, EC 1.5.1.41). Catalysed by NAD(P)H-flavin reductase: BSQ33_07340.
  Cobalt-precorrin 3 <=> Cobalt-precorrin 4. Cobalt-precorrin 3 + S-Adenosyl-L-methionine <=> Cobalt-precorrin 4 + S-Adenosyl-L-homocysteine (R05809, EC 2.1.1.131). Catalysed by precorrin-3B C17-methyltransferase / cobalt-factor III methyltransferase: BSQ33_18865.
  D-Sorbitol <=> Sorbitol 6-phosphate. Protein N(pi)-phospho-L-histidine + D-Sorbitol <=> Protein histidine + Sorbitol 6-phosphate (R05820, EC 2.7.1.198). Catalysed by glucitol/sorbitol PTS system EIIA component: BSQ33_18665, BSQ33_18700; glucitol/sorbitol PTS system EIIB component: BSQ33_18670, BSQ33_18705; glucitol/sorbitol PTS system EIIC component: srlA (BSQ33_18675), srlA (BSQ33_18710).
  Sorbitol 6-phosphate <=> D-Fructose 6-phosphate. Sorbitol 6-phosphate + NAD+ <=> D-Fructose 6-phosphate + NADH + H+ (R07133, EC 1.1.1.140). Catalysed by sorbitol-6-phosphate 2-dehydrogenase: BSQ33_18695.
  1-(1-Alkenyl)-sn-glycero-3-phosphoethanolamine <=> O-1-Alk-1-enyl-2-acyl-sn-glycero-3-phosphoethanolamine. O-1-Alk-1-enyl-2-acyl-sn-glycero-3-phosphoethanolamine + H2O <=> 1-(1-Alkenyl)-sn-glycero-3-phosphoethanolamine + Carboxylate (R07379, EC 3.1.1.4). Catalysed by phospholipase A1/A2: BSQ33_06840.
  Reduced riboflavin <=> Riboflavin. Reduced riboflavin + NAD+ <=> Riboflavin + NADH + H+ (R09750, EC 1.5.1.41). Catalysed by NAD(P)H-flavin reductase: BSQ33_07340.
  Linamarin <=> Acetone cyanohydrin. Linamarin + H2O <=> Acetone cyanohydrin + beta-D-Glucose (R10040, EC 3.2.1.21). Catalysed by beta-glucosidase: BSQ33_18760; beta-glucosidase: BSQ33_16580.
  (S)-2-Aminobutanoate <=> 2-Oxobutanoate. (S)-2-Aminobutanoate + 2-Oxoglutarate <=> 2-Oxobutanoate + L-Glutamate (R10991, EC 2.6.1.42). Catalysed by branched-chain amino acid aminotransferase: BSQ33_00370, BSQ33_09065, BSQ33_21070.
  (S)-2-Aminobutanoate <=> gamma-L-Glutamyl-L-2-aminobutyrate. ATP + L-Glutamate + (S)-2-Aminobutanoate <=> ADP + Orthophosphate + gamma-L-Glutamyl-L-2-aminobutyrate (R10993, EC 6.3.2.2). Catalysed by glutamate---cysteine ligase: BSQ33_05470.
  gamma-L-Glutamyl-L-2-aminobutyrate <=> Ophthalmate. ATP + gamma-L-Glutamyl-L-2-aminobutyrate + Glycine <=> ADP + Orthophosphate + Ophthalmate (R10994, EC 6.3.2.3). Catalysed by glutathione synthase: BSQ33_06175.
  Oxamate <=> Oxalate. Oxamate + H2O <=> Oxalate + Ammonia (R11617, EC 3.5.1.126). Catalysed by oxamate amidohydrolase: BSQ33_18180.
  H. pylori KDO2-lipid IVA <=> Stearoyl-KDO2-lipid IVA. Octadecanoyl-[acyl-carrier protein] + H. pylori KDO2-lipid IVA <=> Stearoyl-KDO2-lipid IVA + Acyl-carrier protein (R12193, EC 2.3.1.-). Catalysed by Kdo2-lipid IVA lauroyltransferase/acyltransferase: BSQ33_09655.
  Acyl-[acyl-carrier protein] <=> Acyl phosphate. Acyl-[acyl-carrier protein] + Orthophosphate <=> Acyl phosphate + Acyl-carrier protein (R12240, EC 2.3.1.274). Catalysed by phosphate acyltransferase: BSQ33_14195.
  Daidzin <=> Daidzein. Daidzin + H2O <=> Daidzein + beta-D-Glucose (R13051, EC 3.2.1.21). Catalysed by beta-glucosidase: BSQ33_18760; beta-glucosidase: BSQ33_16580.
  Acyl-[acyl-carrier protein] + Malonyl-[acyl-carrier protein] <=> 3-Oxoacyl-[acyl-carrier protein] + CO2 + Acyl-carrier protein (R02768, EC 2.3.1.179, 2.3.1.41). Catalysed by 3-oxoacyl-[acyl-carrier-protein] synthase I: BSQ33_04000; 3-oxoacyl-[acyl-carrier-protein] synthase II: BSQ33_10425, BSQ33_10435, BSQ33_14220.

Other genes on the map
  BSQ33_15170: cyd operon protein YbgT [K00424; EC 7.1.1.7]
  BSQ33_08780: F0F1 ATP synthase subunit A [K02108]
  BSQ33_08770: F0F1 ATP synthase subunit B [K02109]
  BSQ33_08775: ATP F0F1 synthase subunit C [K02110]
  BSQ33_08760: F0F1 ATP synthase subunit alpha [K02111; EC 7.1.2.2, 7.2.2.1]
  BSQ33_08750: F0F1 ATP synthase subunit beta [K02112; EC 7.1.2.2, 7.2.2.1]
  BSQ33_08765: F0F1 ATP synthase subunit delta [K02113]
  atpC (BSQ33_08745): F0F1 ATP synthase subunit epsilon [K02114]
  BSQ33_08755: F0F1 ATP synthase subunit gamma [K02115]
  BSQ33_20405: cytochrome o ubiquinol oxidase subunit III [K02299]
  BSQ33_20410: cytochrome o ubiquinol oxidase subunit IV [K02300]
  BSQ33_14740: glucosamine-6-phosphate deaminase [K02564; EC 3.5.99.6]
  BSQ33_09755: lipopolysaccharide heptosyltransferase II [K02843; EC 2.4.99.24]
  BSQ33_09745: hypothetical protein [K02847; EC 2.4.99.26]
  BSQ33_05320: peptidoglycan glycosyltransferase FtsI [K03587; EC 3.4.16.4]
  BSQ33_14950: FAD-dependent oxidoreductase [K03885; EC 1.6.5.9]
  BSQ33_11725: penicillin-binding protein 1B [K05365; EC 2.4.99.28, 3.4.16.4]
  BSQ33_10320: penicillin-sensitive transpeptidase [K05366; EC 2.4.99.28, 3.4.16.4]
  BSQ33_14660: penicillin-binding protein 1C [K05367; EC 2.4.99.28]
  BSQ33_13615: penicillin-binding protein 2 [K05515; EC 3.4.16.4]
  BSQ33_13600: D-alanyl-D-alanine carboxypeptidase [K07258; EC 3.4.16.4]
  BSQ33_11780: serine-type D-Ala-D-Ala carboxypeptidase [K07259; EC 3.4.16.4, 3.4.21.-]
  BSQ33_11895: SCP2 domain-containing protein [K24843]

Modules complete in this genome
  Valine/isoleucine biosynthesis, pyruvate => valine / 2-oxobutanoate => isoleucine (M00019)
  Serine biosynthesis, glycerate-3P => serine (M00020)
  Cysteine biosynthesis, serine => cysteine (M00021)
  Shikimate pathway, phosphoenolpyruvate + erythrose-4P => chorismate (M00022)
  Tryptophan biosynthesis, chorismate => tryptophan (M00023)
  Phenylalanine biosynthesis, chorismate => phenylpyruvate => phenylalanine (M00024)
  Tyrosine biosynthesis, chorismate => HPP => tyrosine (M00025)
  Riboflavin biosynthesis, plants and bacteria, GTP => riboflavin/FMN/FAD (M00125)
  Tetrahydrofolate biosynthesis, GTP => THF (M00126)
  Fumarate reductase, prokaryotes (M00150)
  Histidine biosynthesis, PRPP => histidine (M00026)
  Ornithine biosynthesis, glutamate => ornithine (M00028)
  Thiamine biosynthesis, prokaryotes, AIR (+ DXP/tyrosine) => TMP/TPP (M00127)
  De novo purine biosynthesis, PRPP + glutamine => IMP (M00048)
  Adenine ribonucleotide biosynthesis, IMP => ADP,ATP (M00049)
  Guanine ribonucleotide biosynthesis, IMP => GDP,GTP (M00050)
  De novo pyrimidine biosynthesis, glutamine (+ PRPP) => UMP (M00051)
  Pyrimidine ribonucleotide biosynthesis, UMP => UDP/UTP,CDP/CTP (M00052)
  Ectoine biosynthesis, aspartate => ectoine (M00033)
  Deoxyribonucleotide biosynthesis, ADP/GDP/CDP/UDP => dATP/dGTP/dCTP/dUTP (M00053)
  beta-Oxidation, acyl-CoA synthesis (M00086)
  KDO2-lipid A biosynthesis, Raetz pathway, LpxL-LpxM type (M00060)
  Glucuronate degradation, glucuronate => pyruvate + glyceraldehyde-3P (M00061)
  CMP-KDO biosynthesis, ribulose-5P => CMP-KDO (M00063)
  ADP-LDmanHep biosynthesis, sedoheptulose-7P => ADP-LDmanHep (M00064)
  Cytochrome bd ubiquinol oxidase (M00153)
  Histidine degradation, histidine => N-formiminoglutamate => glutamate (M00045)
  Succinate dehydrogenase, prokaryotes (M00149)
  Citrate cycle, first carbon oxidation, oxaloacetate => 2-oxoglutarate (M00010)
  Citrate cycle, second carbon oxidation, 2-oxoglutarate => oxaloacetate (M00011)
  Glyoxylate cycle (M00012)
  Glycolysis, core module involving three-carbon compounds (M00002)
  Gluconeogenesis, oxaloacetate => fructose-6P (M00003)
  Pentose phosphate pathway (Pentose phosphate cycle) (M00004)
  PRPP biosynthesis, ribose-5P => PRPP (M00005)
  Pentose phosphate pathway, oxidative phase, glucose-6P => ribulose-5P (M00006)
  Glycolysis (Embden-Meyerhof pathway), glucose => pyruvate (M00001)
  NAD biosynthesis, aspartate => quinolinate => NAD (M00115)
  Menaquinone biosynthesis, chorismate (+ polyprenyl-PP) => menaquinol (M00116)
  Ubiquinone biosynthesis, prokaryotes, chorismate (+ polyprenyl-PP) => ubiquinol (M00117)
  Glutathione biosynthesis, glutamate => glutathione (M00118)
  Pentose phosphate pathway, non-oxidative phase, fructose-6P => ribose-5P (M00007)
  Citrate cycle (TCA cycle, Krebs cycle) (M00009)
  Proline biosynthesis, glutamate => proline (M00015)
  Lysine biosynthesis, succinyl-DAP pathway, aspartate => lysine (M00016)
  Methionine biosynthesis, aspartate => homoserine => methionine (M00017)
  Threonine biosynthesis, aspartate => homoserine => threonine (M00018)
  Coenzyme A biosynthesis, pantothenate => CoA (M00120)
  Heme biosynthesis, plants and bacteria, glutamate => heme (M00121)
  Cobalamin biosynthesis, cobyrinate a,c-diamide => cobalamin (M00122)
  Biotin biosynthesis, pimeloyl-ACP/CoA => biotin (M00123)
  Pyridoxal phosphate biosynthesis, erythrose-4P => pyridoxal-P (M00124)
  Assimilatory sulfate reduction, sulfate => H2S (M00176)
  UDP-Glc biosynthesis, Glc => UDP-Glc (M00549)
  Ascorbate degradation, ascorbate => D-xylulose-5P (M00550)
  Betaine biosynthesis, choline => betaine (M00555)
  Glycine cleavage system (M00621)
  Galactose degradation, Leloir pathway, galactose => alpha-D-glucose-1P (M00632)
  Cytochrome o ubiquinol oxidase (M00417)
  UDP-Gal biosynthesis, Gal => UDP-Gal (M00554)
  Isoleucine biosynthesis, threonine => 2-oxobutanoate => isoleucine (M00570)
  F-type ATPase, prokaryotes and chloroplasts (M00157)
  Phosphate acetyltransferase-acetate kinase pathway, acetyl-CoA => acetate (M00579)
  Leucine biosynthesis, 2-oxoisovalerate => 2-oxoisocaproate (M00432)
  Fatty acid biosynthesis, initiation (M00082)
  Fatty acid biosynthesis, elongation (M00083)
  CAM (Crassulacean acid metabolism), dark (M00168)
  Pyruvate oxidation, pyruvate => acetyl-CoA (M00307)
  beta-Oxidation (M00087)
  Phosphatidylethanolamine (PE) biosynthesis, PA => PS => PE (M00093)
  dTDP-L-Rha biosynthesis, Glc-1P => dTDP-L-Rha (M00793)
  Prodigiosin biosynthesis, L-proline => prodigiosin (M00837)
  Glycogen biosynthesis, glucose-1P => glycogen/starch (M00854)
  Lipoic acid biosynthesis, plants and bacteria, octanoyl-ACP => dihydrolipoyl-E2/H (M00881)
  Molybdenum cofactor biosynthesis, GTP => molybdenum cofactor (M00880)
  Betaine degradation, bacteria, betaine => pyruvate (M00975)
  Proline degradation, proline => glutamate (M00970)
  Guanine ribonucleotide degradation, GMP => Urate (M00959)
  UDP-GlcNAc biosynthesis, prokaryotes, Fru-6P => UDP-GlcNAc (M00909)
  Adenine ribonucleotide degradation, AMP => Urate (M00958)
  Cobalamin biosynthesis, anaerobic, uroporphyrinogen III => sirohydrochlorin => cobyrinate a,c-diamide (M00924)
  Ubiquinone biosynthesis, O2-independent, prokaryotes, chorismate (+ polyprenyl-PP) => ubiquinol (M00989)
  UDP-MurNAc biosynthesis, Fru-6P => UDP-MurNAc (M00995)
  GDP-L-Fuc biosynthesis, GDP-Man => GDP-L-Fuc (M01016)
  PreQ1 biosynthesis, GTP => 7-Aminomethyl-7-deazaguanine (M00988)
  UDP-QuiNAc biosynthesis, UDP-GlcNAc => UDP-QuiNAc (M01009)
  UDP-Galf biosynthesis, UDP-Glc => UDP-Galf (M01004)
  Methylcitrate cycle (M00982)
  GDP-Man biosynthesis, Fru-6P => GDP-Man (M01000)

Related pathways
  Glycolysis / Gluconeogenesis; Citrate cycle (TCA cycle); Pentose phosphate pathway; Pentose and glucuronate interconversions; Fructose and mannose metabolism; Galactose metabolism; Ascorbate and aldarate metabolism; Fatty acid biosynthesis; Fatty acid degradation; Ubiquinone and other terpenoid-quinone biosynthesis; Oxidative phosphorylation; Arginine biosynthesis; Purine metabolism; Pyrimidine metabolism; Alanine, aspartate and glutamate metabolism; Glycine, serine and threonine metabolism; Monobactam biosynthesis; Cysteine and methionine metabolism; Valine, leucine and isoleucine degradation; Valine, leucine and isoleucine biosynthesis; Lysine biosynthesis; Lysine degradation; Arginine and proline metabolism; Carbapenem biosynthesis; Prodigiosin biosynthesis; Histidine metabolism; Tyrosine metabolism; Phenylalanine metabolism; Benzoate degradation; Tryptophan metabolism; Phenylalanine, tyrosine and tryptophan biosynthesis; Novobiocin biosynthesis; beta-Alanine metabolism; Taurine and hypotaurine metabolism; Selenocompound metabolism; Cyanoamino acid metabolism; D-Amino acid metabolism; Glutathione metabolism; Starch and sucrose metabolism; Other glycan degradation; Amino sugar and nucleotide sugar metabolism; Streptomycin biosynthesis; Polyketide sugar unit biosynthesis; Acarbose and validamycin biosynthesis; Lipopolysaccharide biosynthesis; O-Antigen nucleotide sugar biosynthesis; Exopolysaccharide biosynthesis; Peptidoglycan biosynthesis; Teichoic acid biosynthesis; Glycerolipid metabolism; Inositol phosphate metabolism; Glycerophospholipid metabolism; Ether lipid metabolism; alpha-Linolenic acid metabolism; Sphingolipid metabolism; Pyruvate metabolism; Chloroalkane and chloroalkene degradation; Naphthalene degradation; Aminobenzoate degradation; Glyoxylate and dicarboxylate metabolism; Propanoate metabolism; Styrene degradation; Butanoate metabolism; C5-Branched dibasic acid metabolism; One carbon pool by folate; Methane metabolism; Carbon fixation by Calvin cycle; Other carbon fixation pathways; Thiamine metabolism; Riboflavin metabolism; Vitamin B6 metabolism; Nicotinate and nicotinamide metabolism; Pantothenate and CoA biosynthesis; Biotin metabolism; Lipoic acid metabolism; Folate biosynthesis; Atrazine degradation; Porphyrin metabolism; Terpenoid backbone biosynthesis; Limonene degradation; Pinene, camphor and geraniol degradation; Nitrogen metabolism; Sulfur metabolism; Caprolactam degradation; Degradation of flavonoids; Biosynthesis of various plant secondary metabolites; Biosynthesis of unsaturated fatty acids; Biosynthesis of siderophore group nonribosomal peptides
